Glycine, serine and threonine metabolism in Bacteroides sp. N54.MGS-20
Subsystem of 1637511.0 (lanl/friendlyNets), a genome-scale metabolic model of Bacteroides sp. N54.MGS-20. It holds 21 reactions and 23 genes.
The model file names no subsystems; reactions are grouped by the subsystem or pathway that their identifiers have in BiGG, VMH, KEGG or MetaCyc, so a group may be only a fragment of its pathway.

1. ATP:L-aspartate 4-phosphotransferase (rxn00337_c0), EC 2.7.2.4
   ATP + L-Aspartate <-> 4-Phospho-L-aspartate + ADP  (cytosol)
   Genes: WP_122141480.1 or WP_005823094.1 or WP_005780056.1

2. L-Aspartate-4-semialdehyde:NADP+ oxidoreductase (phosphorylating) (rxn01643_c0), EC 1.2.1.11
   NADPH + H+ + 4-Phospho-L-aspartate -> NADP + Phosphate + L-Aspartate4-semialdehyde  (cytosol)
   Genes: WP_005779051.1

3. L-Homoserine:NAD+ oxidoreductase (rxn01301_c0), EC 1.1.1.3
   L-Homoserine + NAD <-> NADH + H+ + L-Aspartate4-semialdehyde  (cytosol)
   Genes: WP_005823094.1

4. L-Homoserine:NADP+ oxidoreductase (rxn01302_c0), EC 1.1.1.3
   NADP + L-Homoserine <-> NADPH + H+ + L-Aspartate4-semialdehyde  (cytosol)
   Genes: WP_005823094.1

5. ATP:(R)-glycerate 3-phosphotransferase (rxn01102_c0), EC 2.7.1.31
   Glycerate + ATP -> 3-Phosphoglycerate + ADP + H+  (cytosol)
   Genes: WP_122142900.1

6. 3-Phospho-D-glycerate:NAD+ 2-oxidoreductase (rxn01101_c0), EC 1.1.1.95
   NAD + 3-Phosphoglycerate <-> 3-Phosphonooxypyruvate + NADH + H+  (cytosol)
   Genes: WP_005777001.1

7. 3-Phosphoserine:2-oxoglutarate aminotransferase (rxn02914_c0), EC 2.6.1.52
   2-Oxoglutarate + phosphoserine <-> L-Glutamate + 3-Phosphonooxypyruvate  (cytosol)
   Genes: WP_005776999.1

8. O-phospho-L-serine phosphohydrolase (rxn00420_c0), EC 3.1.3.3
   phosphoserine + H2O -> Phosphate + L-Serine  (cytosol)
   Genes: WP_122142108.1

9. L-serine ammonia-lyase (rxn00165_c0), EC 4.2.1.13, 4.3.1.17, 4.3.1.19
   L-Serine -> NH3 + Pyruvate  (cytosol)
   Genes: WP_005775976.1 and WP_005775976.1

10. 5,10-Methylenetetrahydrofolate:glycine hydroxymethyltransferase (rxn00692_c0), EC 2.1.2.1
   H2O + Glycine + 5-10-Methylenetetrahydrofolate <-> Tetrahydrofolate + L-Serine  (cytosol)
   Genes: WP_005805953.1

11. L-serine hydro-lyase [adding 1-C-(indol-3-yl)glycerol 3-phosphate; L-tryptophan and glyceraldehyde-3-phosphate-forming] (rxn01964_c0), EC 4.2.1.20
   L-Serine + Indoleglycerol phosphate -> H2O + L-Tryptophan + Glyceraldehyde3-phosphate  (cytosol)
   Genes: WP_005806622.1 and WP_122143182.1

12. S-aminomethyldihydrolipoylprotein:(6S)-tetrahydrofolate aminomethyltransferase (ammonia-forming) (rxn06600_c0), EC 2.1.2.10
   Tetrahydrofolate + S-Aminomethyldihydrolipoylprotein -> NH3 + 5-10-Methylenetetrahydrofolate + Dihydrolipolprotein  (cytosol)
   Genes: WP_005781967.1 and WP_122143010.1

13. dihydrolipoylprotein:NAD+ oxidoreductase (rxn06493_c0), EC 1.8.1.4
   Dihydrolipolprotein + NAD <-> Lipoylprotein + NADH + H+  (cytosol)
   Genes: WP_122143237.1

14. glycine:lipoylprotein oxidoreductase (decarboxylating and acceptor-aminomethylating) (rxn06377_c0), EC 1.4.4.2
   Glycine + H+ + Lipoylprotein -> S-Aminomethyldihydrolipoylprotein + CO2  (cytosol)
   Genes: WP_122143419.1

15. O-phospho-L-homoserine phosphate-lyase (adding water;L-threonine-forming) (rxn01069_c0), EC 4.2.3.1, 4.2.99.2
   O-Phospho-L-homoserine + H2O -> Phosphate + L-Threonine  (cytosol)
   Genes: WP_122141498.1

16. L-Threonine:NAD+ oxidoreductase (rxn01068_c0), EC 1.1.1.103
   NAD + L-Threonine <-> L-2-Amino-acetoacetate + NADH + H+  (cytosol)
   Genes: WP_005780013.1

17. L-threonine acetaldehyde-lyase (glycine-forming) (rxn00541_c0), EC 4.1.2.5
   L-Threonine <-> Glycine + Acetaldehyde  (cytosol)
   Genes: WP_122143456.1

18. L-Allothreonine acetaldehyde-lyase (rxn04142_c0), EC 4.1.2.48, 4.1.2.49, 4.1.2.5
   L-Allothreonine <-> Glycine + Acetaldehyde  (cytosol)
   Genes: WP_122143456.1

19. Acetyl-CoA:glycine C-acetyltransferase (rxn00274_c0), EC 2.3.1.29
   Acetyl-CoA + Glycine -> CoA + L-2-Amino-acetoacetate  (cytosol)
   Genes: WP_005806971.1 or WP_122143030.1

20. Succinyl-CoA:glycine C-succinyl-transferase(decarboxylating) (rxn00599_c0), EC 2.3.1.37
   Glycine + H+ + Succinyl-CoA -> CoA + CO2 + 5-Aminolevulinate  (cytosol)

21. choline dehydrogenase (rxn10770_c0), EC 1.1.1.1
   NAD + Choline <-> Betaine aldehyde + NADH + H+  (cytosol)
   Genes: WP_122130348.1 or WP_122143316.1